Exchange and demand reactions in Saccharomyces cerevisiae S288C
Subsystem of yeast_7 (Fxe/biomodels), a genome-scale metabolic model of Saccharomyces cerevisiae S288C. It holds 166 reactions.

Boundary reactions, extracellular, leaves the system: sn-glycero-3-phosphocholine; S-methyl-L-methionine; S-adenosyl-L-methionine; pectin; 8-amino-7-oxononanoate; ergosterol; episterol; 2-isopropylmalate; 2-methylbutanal; riboflavin; ornithine; octanoate; spermidine; spermine; stearate; succinate; sucrose; 4-aminobenzoate; ethanol; ethanolamine; ethyl acetate; fecosterol; (R)-lactate; (R)-carnitine; (1->3)-beta-D-glucan; (R)-pantothenate; (R,R)-2,3-butanediol; myo-inositol; myristate; glycolaldehyde; glyoxylate; L-glycine; guanine; (S)-lactate; (S)-3-methyl-2-oxopentanoate; 1-acylglycerophosphocholine; 1-(sn-glycero-3-phospho)-1D-myo-inositol; (S)-malate; L-serine; L-proline; L-methionine; L-phenylalanine; L-lysine; butyrate; oleate; hexanoate; glutathione; glutathione disulfide; gamma-aminobutyrate; glycerol; palmitoleate; cytidine; 5-formyltetrahydrofolic acid; D-arabinose; D-fructose; uracil; tryptophol; hexadecanal; N,N'-diformyldityrosine; palmitate; D-galacturonate; D-galactose; D-ribose; D-mannose; D-xylose; sulphite; taurine; TDP; urea; uridine; guanosine; 2-phenylethanol; 2-methylbutanol; 2-methylbutyl acetate; 2-oxoglutarate; deoxycytidine; pyruvate; raffinose; indol-3-ylacetaldehyde; hypoxanthine; inosine; L-sorbose; cytosine; melibiose; L-arabinitol; L-alanine; isobutyraldehyde; L-arabinose; L-arginine; pyridoxine; decanoate; choline; citrate; L-threonine; L-tyrosine; putrescine; isoamyl acetate; isoamylol; isobutyl acetate; isobutanol; xanthosine; zymosterol; xylitol; NMN; biotin; carbon dioxide; L-tryptophan; lanosterol; L-valine; 5-aminolevulinate; laurate; 7,8-diaminononanoate; L-homoserine; L-isoleucine; L-glutamine; L-histidine; ergosta-5,7,22,24(28)-tetraen-3beta-ol; 14-demethyllanosterol; nicotinate; phenethyl acetate; phenylacetaldehyde; FMN; bicarbonate; (R)-mevalonate; maltose; acetate; L-glutamate; L-glucitol; L-cysteine; L-aspartate; L-asparagine; trehalose; alpha-D-glucosamine 6-phosphate; 9H-xanthine; acetaldehyde; 3-methylbutanal; thiamine; TMP; adenosine 3',5'-bismonophosphate; adenosine; allantoin; allantoate; L-leucine; fumarate; formate; folate; thymidine; adenine; oxaloacetate; dTTP.
Boundary reactions, extracellular, leaves the system: 2'-deoxyadenosine; 2'-deoxyguanosine; 2'-deoxyinosine; 2'-deoxyuridine; D-glucitol.
Boundary reactions, extracellular, both ways: sodium; H+; sulphate; phosphate; potassium; iron; H2O; ammonium; oxygen; D-glucose.
Boundary reactions, cytoplasm, leaves the system: biomass.